Reactions with no subsystem in an organism or community that the file does not name (part 7 of 8)
Subsystem of Model Exported from COBRA Toolbox (pwendering/COMMIT), a genome-scale metabolic model of an organism or community that the file does not name. It holds 1716 reactions and 883 genes.

1279. MNXR96380_c
   17 H+ + Acetoacetyl-ACP + 5 Malonyl-[acyl-carrier protein] + 12 NADPH -> 5 CO2 + 6 H2O + 12 NADP+ + Myristoyl-ACP (n-C14:0ACP) + 5 Acyl carrier protein  (cytosol)
   Genes: Soil764|Soil764.peg.1095

1280. MNXR96381_c
   16 H+ + Acetoacetyl-ACP + 5 Malonyl-[acyl-carrier protein] + 11 NADPH -> 5 CO2 + Cis-tetradec-7-enoyl-[acyl-carrier protein] (n-C14:1) + 6 H2O + 11 NADP+ + 5 Acyl carrier protein  (cytosol)
   Genes: Soil764|Soil764.peg.1095

1281. MNXR96386_c
   20 H+ + Acetoacetyl-ACP + 6 Malonyl-[acyl-carrier protein] + 14 NADPH -> 6 CO2 + 7 H2O + Palmitoyl-ACP (n-C16:0ACP) + 14 NADP+ + 6 Acyl carrier protein  (cytosol)
   Genes: Soil764|Soil764.peg.1095

1282. MNXR96391_c
   19 H+ + Acetoacetyl-ACP + 6 Malonyl-[acyl-carrier protein] + 13 NADPH -> 6 CO2 + 7 H2O + 13 NADP+ + Cis-hexadec-9-enoyl-[acyl-carrier protein] (n-C16:1) + 6 Acyl carrier protein  (cytosol)
   Genes: Soil764|Soil764.peg.1095

1283. MNXR96398_c
   22 H+ + Acetoacetyl-ACP + 7 Malonyl-[acyl-carrier protein] + 15 NADPH -> 7 CO2 + 8 H2O + 15 NADP+ + Cis-octadec-11-enoyl-[acyl-carrier protein] (n-C18:1) + 7 Acyl carrier protein  (cytosol)
   Genes: Soil764|Soil764.peg.1095

1284. MNXR101327_c
   H+ + Malonyl-[acyl-carrier protein] -> Acetyl-ACP + CO2  (cytosol)
   Genes: Soil764|Soil764.peg.1572 or Soil764|Soil764.peg.1738

1285. MNXR109245_c
   Malonyl-[acyl-carrier protein] + Butyryl ACP -> CO2 + 3-Oxohexanoyl-[acyl-carrier protein] + Acyl carrier protein  (cytosol)
   Genes: Soil764|Soil764.peg.2469 or (Soil764|Soil764.peg.1738 and Soil764|Soil764.peg.1740) or Soil764|Soil764.peg.1572

1286. MNXR109248_c
   H+ + Malonyl-[acyl-carrier protein] + Hexanoyl ACP -> CO2 + 3-Oxooctanoyl-[acyl-carrier protein] + Acyl carrier protein  (cytosol)
   Genes: Soil764|Soil764.peg.1740 or (Soil764|Soil764.peg.1572 and Soil764|Soil764.peg.1738) or Soil764|Soil764.peg.2469

1287. MNXR109254_c
   Decanoyl ACP + Malonyl-[acyl-carrier protein] -> CO2 + 3-Oxododecanoyl-[acyl-carrier protein] + Acyl carrier protein  (cytosol)
   Genes: Soil764|Soil764.peg.2469 or (Soil764|Soil764.peg.1738 and Soil764|Soil764.peg.1740) or Soil764|Soil764.peg.1572

1288. MNXR109257_c
   Malonyl-[acyl-carrier protein] + Myristoyl ACP -> CO2 + 3-Oxohexadecanoyl-[acyl-carrier protein] + Acyl carrier protein  (cytosol)
   Genes: Soil764|Soil764.peg.1738 or (Soil764|Soil764.peg.2469 and Soil764|Soil764.peg.1740) or Soil764|Soil764.peg.1572

1289. MNXR109251_c
   Malonyl-[acyl-carrier protein] + Octanoyl ACP -> CO2 + 3-Oxodecanoyl-[acyl-carrier protein] + Acyl carrier protein  (cytosol)
   Genes: Soil764|Soil764.peg.1738 or (Soil764|Soil764.peg.2469 and Soil764|Soil764.peg.1740) or Soil764|Soil764.peg.1572

1290. MNXR111351_c
   2 Malonyl-[acyl-carrier protein] + 2 hexadecanoyl acp -> 3-Oxostearoyl-[acp] + CO2 + Acyl carrier protein  (cytosol)
   Genes: Soil764|Soil764.peg.1738 or Soil764|Soil764.peg.2469

1291. MNXR108282_c
   3 H2O + 3 NADP+ + 2 Selenide -> 5 H+ + selenite + 3 NADPH  (cytosol)
   Genes: Soil764|Soil764.peg.377 or Soil764|Soil764.peg.1900

1292. MNXR139050_c
   D-Gluconate -> H2O + 2-Dehydro-3-deoxy-D-gluconate  (cytosol)
   Genes: Soil764|Soil764.peg.2685 or Soil764|Soil764.peg.2574

1293. MNXR138209_c
   ATP + 2-Dehydro-3-deoxy-D-gluconate -> H+ + 2-Dehydro-3-deoxy-D-gluconate 6-phosphate + ADP  (cytosol)
   Genes: Soil764|Soil764.peg.2576

1294. MNXR104071_c
   ATP + Flavodoxin (reduced) - obsolete -> H2O + DATP + Flavodoxin (oxidized) - obsolete  (cytosol)

1295. MNXR99598_c
   H+ + NADPH + Flavodoxin (oxidized) - obsolete -> NADP+ + Flavodoxin (reduced) - obsolete  (cytosol)
   Genes: Soil764|Soil764.peg.1137

1296. MNXR114173_c
   2-C-methyl-D-erythritol 2,4-cyclodiphosphate + 2 Flavodoxin (reduced) - obsolete -> H+ + H2O + 1-hydroxy-2-methyl-2-(E)-butenyl 4-diphosphate + 2 Flavodoxin (oxidized) - obsolete  (cytosol)
   Genes: Soil764|Soil764.peg.2804

1297. MNXR104061_c
   ADP + Glutaredoxin (reduced) -> H2O + DADP + Glutaredoxin (oxidized)  (cytosol)
   Genes: Soil764|Soil764.peg.2054 and Soil764|Soil764.peg.2055

1298. MNXR104063_c
   GDP + Glutaredoxin (reduced) -> H2O + DGDP + Glutaredoxin (oxidized)  (cytosol)
   Genes: Soil764|Soil764.peg.2054 and Soil764|Soil764.peg.2055

1299. MNXR104067_c
   UDP + Glutaredoxin (reduced) -> H2O + DUDP + Glutaredoxin (oxidized)  (cytosol)
   Genes: Soil764|Soil764.peg.2054 and Soil764|Soil764.peg.2055

1300. MNXR138985_c
   2 H2O + NAD+ + (S)-1-pyrroline-5-carboxylate -> H+ + NADH + 2 L-Glutamate  (cytosol)
   Genes: Soil764|Soil764.peg.3596 or Soil764|Soil764.peg.3675 or Soil764|Soil764.peg.3671 or Soil764|Soil764.peg.3859 or Soil764|Soil764.peg.541 or Soil764|Soil764.peg.2865 or Soil764|Soil764.peg.3610

1301. MNXR110502_c
   L-Proline + Peptidyl-carrier protein + ATP <-> Diphosphate + AMP + L-Prolyl-[pcp]  (cytosol)
   Genes: Soil764|Soil764.peg.3528

1302. R12057_c
   Peptidyl-carrier protein + (L-Prolyl)adenylate <-> AMP + L-Prolyl-[pcp]  (cytosol)
   Genes: Soil764|Soil764.peg.3528

1303. R12056_c
   L-Proline + ATP <-> Diphosphate + (L-Prolyl)adenylate  (cytosol)
   Genes: Soil764|Soil764.peg.3528

1304. MNXR102303_c
   2 H+ + NADH + 1-Pyrroline-5-carboxylate -> L-Proline + NAD+  (cytosol)
   Genes: Soil764|Soil764.peg.62

1305. MNXR100801_c
   H+ + NADH + 5-Dehydro-D-gluconate <-> L-Idonate + NAD+  (cytosol)
   Genes: Soil764|Soil764.peg.1958

1306. MNXR100802_c
   H+ + NADPH + 5-Dehydro-D-gluconate -> L-Idonate + NADP+  (cytosol)
   Genes: Soil764|Soil764.peg.1958

1307. MNXR100735_c
   L-Homoserine + NAD+ <-> H+ + NADH + L-Aspartate 4-semialdehyde  (cytosol)
   Genes: Soil764|Soil764.peg.1583

1308. MNXR100734_c
   L-Homoserine + NADP+ <-> H+ + L-Aspartate 4-semialdehyde + NADPH  (cytosol)
   Genes: Soil764|Soil764.peg.1583 or Soil764|Soil764.peg.670

1309. MNXR100737_c
   ATP + L-Homoserine -> H+ + O-Phospho-L-homoserine + ADP  (cytosol)
   Genes: Soil764|Soil764.peg.1585

1310. MNXR104846_c
   O-Phospho-L-homoserine + H2O -> L-Threonine + Phosphate  (cytosol)
   Genes: Soil764|Soil764.peg.1584

1311. MNXR104833_c
   L-Threonine -> Glycine + Acetaldehyde  (cytosol)
   Genes: Soil764|Soil764.peg.881

1312. MNXR103402_c
   L-Threonine + NAD+ -> H+ + NADH + L-2-Amino-3-oxobutanoate  (cytosol)
   Genes: Soil764|Soil764.peg.2879

1313. MNXR100313_c_2
   L-2-Amino-3-oxobutanoate + CoA -> Acetyl-CoA + Glycine  (cytosol)
   Genes: Soil764|Soil764.peg.2878

1314. MNXR104714_c
   L-Threonine -> Ammonium + 2-Oxobutanoate  (cytosol)
   Genes: Soil764|Soil764.peg.580

1315. MNXR114203_c
   Tabtoxin + H2O <-> L-Threonine + Tabtoxinine-beta-lactam  (cytosol)
   Genes: Soil764|Soil764.peg.979

1316. MNXR114204_c
   L-Threonine + Tabtoxinine-beta-lactam + ATP <-> Tabtoxin + ADP + Phosphate  (cytosol)
   Genes: Soil764|Soil764.peg.979

1317. MNXR139168_c
   4-Aminobenzoate + 6-hydroxymethyl dihydropterin <-> H2O + Dihydropteroate  (cytosol)
   Genes: Soil764|Soil764.peg.3274

1318. MNXR141999_c
   ATP + 6-hydroxymethyl dihydropterin <-> H+ + AMP + 2 Amino 4 hydroxy 6 hydroxymethyl 7 8 dihydropteridine diphosphate C7H8N5O8P2  (cytosol)
   Genes: Soil764|Soil764.peg.3276

1319. MNXR125603_c
   Dihydroneopterin -> Glycolaldehyde + 6-hydroxymethyl dihydropterin  (cytosol)
   Genes: Soil764|Soil764.peg.3276

1320. MNXR100694_c
   ATP + 6-hydroxymethyl dihydropterin -> H+ + 6-hydroxymethyl-dihydropterin pyrophosphate + AMP  (cytosol)
   Genes: Soil764|Soil764.peg.3276

1321. MNXR138241_c
   6-hydroxymethyl-dihydropterin pyrophosphate + 4-Aminobenzoate -> Diphosphate + Dihydropteroate  (cytosol)
   Genes: Soil764|Soil764.peg.3274

1322. MNXR140085_c
   6-hydroxymethyl-dihydropterin pyrophosphate + 4-Aminobenzoate -> Diphosphate + 7,8-dihydropteroate  (cytosol)
   Genes: Soil764|Soil764.peg.3274

1323. MNXR140386_c
   4-Aminobenzoate + 6-hydroxymethyl dihydropterin <-> H2O + 7,8-dihydropteroate  (cytosol)
   Genes: Soil764|Soil764.peg.3274

1324. MNXR96060_c
   Ammonium + ATP + L-Aspartate -> H+ + Diphosphate + AMP + L-Asparagine  (cytosol)
   Genes: Soil764|Soil764.peg.775

1325. MNXR96056_c
   L-Asparagine + H2O -> Ammonium + L-Aspartate  (cytosol)
   Genes: Soil764|Soil764.peg.775

1326. MNXR96077_c
   H+ + L-Aspartate -> CO2 + Beta-Alanine  (cytosol)
   Genes: Soil764|Soil764.peg.3607

1327. MNXR96091_c
   Ubiquinone-8 + L-Aspartate -> H+ + Ubiquinol-8 + Iminoaspartate  (cytosol)
   Genes: Soil764|Soil764.peg.1646

1328. MNXR96094_c
   O2 + L-Aspartate -> H+ + Hydrogen peroxide + Iminoaspartate  (cytosol)
   Genes: Soil764|Soil764.peg.1646

1329. MNXR96099_c
   L-Aspartate -> Ammonium + Fumarate  (cytosol)
   Genes: Soil764|Soil764.peg.3945

1330. MNXR96088_c
   H2O + O2 + L-Aspartate -> Ammonium + Hydrogen peroxide + Oxaloacetate  (cytosol)
   Genes: Soil764|Soil764.peg.1646

1331. MNXR96085_c
   ATP + L-Aspartate -> 4-Phospho-L-aspartate + ADP  (cytosol)
   Genes: Soil764|Soil764.peg.2378

1332. MNXR96039_c_2
   H+ + 4-Phospho-L-aspartate + NADPH -> L-Aspartate 4-semialdehyde + NADP+ + Phosphate  (cytosol)
   Genes: Soil764|Soil764.peg.1189

1333. MNXR103121_c
   Prephenate + NAD+ -> NADH + CO2 + 3-(4-Hydroxyphenyl)pyruvate  (cytosol)
   Genes: Soil764|Soil764.peg.1477 or Soil764|Soil764.peg.3745

1334. MNXR138717_c
   H+ + Prephenate -> CO2 + H2O + Phenylpyruvate  (cytosol)
   Genes: Soil764|Soil764.peg.1477 or Soil764|Soil764.peg.3254 or Soil764|Soil764.peg.3679

1335. MNXR96708_c
   Chorismate -> Prephenate  (cytosol)
   Genes: Soil764|Soil764.peg.1477 or Soil764|Soil764.peg.3679

1336. MNXR96711_c
   Chorismate -> 4-Hydroxybenzoate + Pyruvate  (cytosol)

1337. MNXR95009_c
   H+ + 4-Hydroxybenzoate + O2 + NADPH -> H2O + 3,4-Dihydroxybenzoate + NADP+  (cytosol)
   Genes: Soil764|Soil764.peg.1809

1338. MNXR96224_c
   CoA + 4-Hydroxybenzoate + ATP -> Diphosphate + AMP + 4 hydroxybenoyl CoA  (cytosol)
   Genes: Soil764|Soil764.peg.2937 or Soil764|Soil764.peg.209 or Soil764|Soil764.peg.3528 or Soil764|Soil764.peg.2597

1339. MNXR100784_c
   Chorismate <-> Isochorismate  (cytosol)
   Genes: Soil764|Soil764.peg.407

1340. MNXR104269_c
   Isochorismate -> Pyruvate + SALC  (cytosol)
   Genes: Soil764|Soil764.peg.1070

1341. MNXR106704_c
   2 H+ + NADH + SALC + O2 -> CO2 + Catechol + H2O + NAD+  (cytosol)
   Genes: Soil764|Soil764.peg.362

1342. MNXR96456_c
   Catechol + O2 -> H+ + 2-Hydroxymuconate semialdehyde  (cytosol)
   Genes: Soil764|Soil764.peg.3674

1343. MNXR125782_c
   2-Hydroxymuconate semialdehyde + H2O -> 2 H+ + 2-Oxopent-4-enoate + Formate  (cytosol)
   Genes: Soil764|Soil764.peg.929

1344. MNXR126136_c
   H2O + 2-Oxopent-4-enoate -> 4-Hydroxy-2-oxopentanoate  (cytosol)
   Genes: Soil764|Soil764.peg.3673

1345. MNXR100679_c
   4-Hydroxy-2-oxopentanoate -> Pyruvate + Acetaldehyde  (cytosol)

1346. MNXR102311_c
   Ammonium + Chorismate -> 4-amino-4-deoxychorismate + H2O  (cytosol)
   Genes: Soil764|Soil764.peg.3652

1347. MNXR110586_c
   Shikimate + NAD+ -> H+ + NADH + 3-Dehydroshikimate  (cytosol)
   Genes: Soil764|Soil764.peg.1833

1348. MNXR101440_c
   Ubiquinone-8 + L-Malate -> Ubiquinol-8 + Oxaloacetate  (cytosol)
   Genes: Soil764|Soil764.peg.1656

1349. MNXR101441_c
   Menaquinone 8 + L-Malate -> Menaquinol 8 + Oxaloacetate  (cytosol)
   Genes: Soil764|Soil764.peg.1656

1350. MNXR101446_c
   NAD+ + L-Malate -> NADH + CO2 + Pyruvate  (cytosol)
   Genes: Soil764|Soil764.peg.1761

1351. MNXR101443_c
   NADP+ + L-Malate -> CO2 + Pyruvate + NADPH  (cytosol)
   Genes: Soil764|Soil764.peg.1761 or Soil764|Soil764.peg.3049

1352. MNXR116038_c
   L-Malate + an electron-transfer quinone -> Oxaloacetate + an electron-transfer quinol  (cytosol)
   Genes: Soil764|Soil764.peg.1656

1353. MNXR117984_c
   3 Acetoacetyl-ACP + ATP + ddca -> Diphosphate + AMP + 2 Dodecanoyl ACP  (cytosol)
   Genes: Soil764|Soil764.peg.3731

1354. MNXR100555_c
   (3S)-3-Hydroxyadipyl-CoA + NAD+ <-> H+ + NADH + 3-Oxoadipyl-CoA  (cytosol)

1355. MNXR97421_c
   (S)-Dihydroorotate + Menaquinone 8 -> Menaquinol 8 + Orotate  (cytosol)
   Genes: Soil764|Soil764.peg.2231

1356. MNXR99213_c
   FADH2 + Menaquinone 8 -> Menaquinol 8 + FAD  (cytosol)
   Genes: Soil764|Soil764.peg.1462 or (Soil764|Soil764.peg.1461 and Soil764|Soil764.peg.1462)

1357. MNXR101863_c
   H+ + NADH + Menaquinone 8 -> Menaquinol 8 + NAD+  (cytosol)
   Genes: Soil764|Soil764.peg.3623

1358. MNXR101876_c
   H+ + NADH + 2-Demethylmenaquinone 8 -> 2-Demethylmenaquinol 8 + NAD+  (cytosol)
   Genes: Soil764|Soil764.peg.3623

1359. MNXR101448_c
   NADH + 2-C-methyl-D-erythritol 2,4-cyclodiphosphate -> H2O + 1-hydroxy-2-methyl-2-(E)-butenyl 4-diphosphate + NAD+  (cytosol)
   Genes: Soil764|Soil764.peg.2804

1360. MNXR100763_c
   H2O + Pyridoxamine 5'-phosphate -> Pyridoxamine + Phosphate  (cytosol)
   Genes: Soil764|Soil764.peg.2342

1361. MNXR103357_c
   ATP + Pyridoxamine -> H+ + Pyridoxamine 5'-phosphate + ADP  (cytosol)

1362. MNXR103355_c
   H2O + Pyridoxamine 5'-phosphate + O2 -> Ammonium + Pyridoxal 5'-phosphate + Hydrogen peroxide  (cytosol)
   Genes: Soil764|Soil764.peg.2713

1363. MNXR95310_c
   H+ + NADH + Trans-Oct-2-enoyl-CoA -> Octanoyl-CoA (n-C8:0CoA) + NAD+  (cytosol)
   Genes: Soil764|Soil764.peg.1118

1364. MNXR134246_c
   H2O + Cystathionine -> Ammonium + 2-Oxobutanoate + L-Cysteine  (cytosol)
   Genes: Soil764|Soil764.peg.473

1365. MNXR100906_c
   (S)-2-Acetolactate <-> 2 Oxo 3 hydroxyisovalerate  (cytosol)
   Genes: Soil764|Soil764.peg.1668

1366. MNXR107914_c
   ALCTT <-> 2 Oxo 3 hydroxyisovalerate  (cytosol)
   Genes: Soil764|Soil764.peg.1668

1367. MNXR134439_c
   NADP+ + 2 3 Dihydroxy isovalerate <-> H+ + 2 Oxo 3 hydroxyisovalerate + NADPH  (cytosol)
   Genes: Soil764|Soil764.peg.1668

1368. MNXR100904_c
   (R)-2,3-Dihydroxy-3-methylbutanoate + NADP+ <-> H+ + 2 Oxo 3 hydroxyisovalerate + NADPH  (cytosol)
   Genes: Soil764|Soil764.peg.1668

1369. MNXR106681_c
   (-)-Ureidoglycolate -> Urea + Glyoxylate  (cytosol)
   Genes: Soil764|Soil764.peg.3979 or Soil764|Soil764.peg.3816 or Soil764|Soil764.peg.2279

1370. MNXR105161_c
   H2O + Uridine -> Uracil + D-Ribose  (cytosol)
   Genes: Soil764|Soil764.peg.3165

1371. MNXR105162_c
   Uridine + ATP -> H+ + ADP + UMP  (cytosol)
   Genes: Soil764|Soil764.peg.3351

1372. MNXR105163_c
   Uridine + GTP -> H+ + GDP + UMP  (cytosol)
   Genes: Soil764|Soil764.peg.3351

1373. MNXR102314_c
   H+ + O2 + Phenylacetyl-CoA + NADPH -> Ring 1,2-epoxyphenylacetyl-CoA + H2O + NADP+  (cytosol)
   Genes: (Soil764|Soil764.peg.278 and Soil764|Soil764.peg.279 and Soil764|Soil764.peg.280 and Soil764|Soil764.peg.281) or (Soil764|Soil764.peg.277 and Soil764|Soil764.peg.278 and Soil764|Soil764.peg.279 and Soil764|Soil764.peg.280 and Soil764|Soil764.peg.281)

1374. MNXR103993_c
   Ring 1,2-epoxyphenylacetyl-CoA <-> 2-oxepin-2(3H)-ylideneacetyl-CoA  (cytosol)

1375. MNXR102240_c
   2 H2O + 2-oxepin-2(3H)-ylideneacetyl-CoA + NADP+ -> 2 H+ + 3-oxo-5,6-dehydrosuberyl-CoA + NADPH  (cytosol)
   Genes: Soil764|Soil764.peg.150

1376. MNXR102241_c
   CoA + 3-oxo-5,6-dehydrosuberyl-CoA -> Acetyl-CoA + 2,3-dehydroadipyl-CoA  (cytosol)
   Genes: Soil764|Soil764.peg.140

1377. MNXR97357_c
   H2O + 2,3-dehydroadipyl-CoA <-> (3S)-3-Hydroxyadipyl-CoA  (cytosol)
   Genes: Soil764|Soil764.peg.141 or Soil764|Soil764.peg.877

1378. MNXR110666_c
   (3S)-3-Hydroxyadipyl-CoA <-> H2O + trans-2,3-dehydroadipyl-coA  (cytosol)
   Genes: Soil764|Soil764.peg.877 or Soil764|Soil764.peg.2322

1379. MNXR113241_c
   CoA + 2 3-oxo-5,6-dehydrosuberyl-CoA -> Acetyl-CoA + trans-2,3-dehydroadipyl-coA  (cytosol)
   Genes: Soil764|Soil764.peg.140 or Soil764|Soil764.peg.878 or Soil764|Soil764.peg.1826

1380. MNXR113238_c
   H2O + 2 2-oxepin-2(3H)-ylideneacetyl-CoA -> 3-Oxo-5,6-dehydrosuberyl-CoA semialdehyde  (cytosol)
   Genes: Soil764|Soil764.peg.150

1381. MNXR113223_c
   H2O + 3-Oxo-5,6-dehydrosuberyl-CoA semialdehyde + NADP+ -> 2 H+ + 2 3-oxo-5,6-dehydrosuberyl-CoA + NADPH  (cytosol)
   Genes: Soil764|Soil764.peg.150

1382. MNXR113239_c
   2-(1,2-Epoxy-1,2-dihydrophenyl)acetyl-CoA <-> 2 2-oxepin-2(3H)-ylideneacetyl-CoA  (cytosol)
   Genes: Soil764|Soil764.peg.2322 or Soil764|Soil764.peg.282

1383. MNXR102613_c
   H2 + O2 + Phenylacetyl-CoA -> 1,2-Dihydroxy-1,2-dihydrophenylacetyl-CoA  (cytosol)
   Genes: (Soil764|Soil764.peg.2828 and Soil764|Soil764.peg.2829 and Soil764|Soil764.peg.3665) or (Soil764|Soil764.peg.277 and Soil764|Soil764.peg.278 and Soil764|Soil764.peg.280 and Soil764|Soil764.peg.281) or (Soil764|Soil764.peg.278 and Soil764|Soil764.peg.279 and Soil764|Soil764.peg.280 and Soil764|Soil764.peg.281) or (Soil764|Soil764.peg.277 and Soil764|Soil764.peg.278 and Soil764|Soil764.peg.279 and Soil764|Soil764.peg.280 and Soil764|Soil764.peg.281)

1384. MNXR97429_c
   CoA + 2 H2O + 1,2-Dihydroxy-1,2-dihydrophenylacetyl-CoA -> H+ + H2 + Acetyl-CoA + (3S)-3-Hydroxyadipyl-CoA  (cytosol)
   Genes: Soil764|Soil764.peg.140 and Soil764|Soil764.peg.150 and Soil764|Soil764.peg.282

1385. MNXR113240_c
   H+ + O2 + Phenylacetyl-CoA + NADPH -> H2O + 2-(1,2-Epoxy-1,2-dihydrophenyl)acetyl-CoA + NADP+  (cytosol)
   Genes: Soil764|Soil764.peg.277 or Soil764|Soil764.peg.278 or Soil764|Soil764.peg.279 or Soil764|Soil764.peg.281

1386. MNXR123141_c
   H+ + Isovaleryl-CoA + an oxidized electron-transfer flavoprotein -> Dimethylacryloyl CoA + a reduced electron-transfer flavoprotein  (cytosol)
   Genes: Soil764|Soil764.peg.2815

1387. MNXR95318_c
   FADH2 + Dimethylacryloyl CoA -> H+ + FAD + Isovaleryl-CoA  (cytosol)
   Genes: Soil764|Soil764.peg.2815

1388. MNXR142034_c
   NAD+ + 3 Isopropylmalate <-> H+ + NADH + 3-Carboxy-4-methyl-2-oxopentanoate  (cytosol)
   Genes: Soil764|Soil764.peg.1673

1389. MNXR113436_c
   NAD+ + 3-Carboxy-2-hydroxy-4-methylpentanoate -> NADH + CO2 + 4-Methyl-2-oxopentanoate  (cytosol)
   Genes: Soil764|Soil764.peg.1673

1390. MNXR104060_c
   ADP + Reduced thioredoxin -> Oxidized thioredoxin + H2O + DADP  (cytosol)
   Genes: Soil764|Soil764.peg.1901 or Soil764|Soil764.peg.2053 or Soil764|Soil764.peg.2789

1391. MNXR104062_c
   GDP + Reduced thioredoxin -> Oxidized thioredoxin + H2O + DGDP  (cytosol)
   Genes: Soil764|Soil764.peg.1901 or Soil764|Soil764.peg.2053 or Soil764|Soil764.peg.2789 or (Soil764|Soil764.peg.2054 and Soil764|Soil764.peg.2055)

1392. MNXR104066_c
   UDP + Reduced thioredoxin -> Oxidized thioredoxin + H2O + DUDP  (cytosol)
   Genes: Soil764|Soil764.peg.1901 or Soil764|Soil764.peg.2053 or Soil764|Soil764.peg.2789

1393. MNXR104815_c
   Hydrogen peroxide + Reduced thioredoxin -> Oxidized thioredoxin + 2 H2O  (cytosol)
   Genes: (Soil764|Soil764.peg.1660 and Soil764|Soil764.peg.1901) or (Soil764|Soil764.peg.1660 and Soil764|Soil764.peg.2789)

1394. MNXR95901_c
   Adenosine 5'-phosphosulfate + Reduced thioredoxin -> H+ + Sulfite + AMP + Oxidized thioredoxin  (cytosol)
   Genes: Soil764|Soil764.peg.416 and Soil764|Soil764.peg.416

1395. MNXR102376_c
   3'-Phosphoadenylyl sulfate + Reduced thioredoxin -> H+ + Sulfite + Oxidized thioredoxin + Adenosine 3',5'-bisphosphate  (cytosol)
   Genes: Soil764|Soil764.peg.416 and Soil764|Soil764.peg.416

1396. MNXR96321_c
   H2O + Adenosine 3',5'-bisphosphate -> AMP + Phosphate  (cytosol)

1397. MNXR95432_c
   H+ + H2O + Adenosine -> Ammonium + Inosine  (cytosol)
   Genes: Soil764|Soil764.peg.3832 or Soil764|Soil764.peg.599

1398. MNXR95456_c
   Adenosine + ATP -> H+ + AMP + ADP  (cytosol)
   Genes: Soil764|Soil764.peg.1261

1399. MNXR95459_c
   H2O + Adenosine -> Adenine + D-Ribose  (cytosol)
   Genes: Soil764|Soil764.peg.712

1400. MNXR142014_c
   CoA + O-Succinylbenzoate + ATP -> H+ + Diphosphate + AMP + Succinylbenzoyl CoA  (cytosol)
   Genes: Soil764|Soil764.peg.127

1401. MNXR142018_c
   Succinylbenzoyl CoA -> CoA + 1,4-Dihydroxy-2-naphthoate  (cytosol)
   Genes: Soil764|Soil764.peg.128

1402. MNXR100789_c
   Isocitrate -> Succinate + Glyoxylate  (cytosol)
   Genes: Soil764|Soil764.peg.2399

1403. MNXR105340_c
   NADP+ + Isocitrate <-> H+ + Oxalosuccinate + NADPH  (cytosol)
   Genes: Soil764|Soil764.peg.648

1404. MNXR105305_c
   H+ + Oxalosuccinate -> CO2 + 2-Oxoglutarate  (cytosol)
   Genes: Soil764|Soil764.peg.648

1405. MNXR123084_c
   D-threo-isocitrate + NADP+ <-> H+ + Oxalosuccinate + NADPH  (cytosol)
   Genes: Soil764|Soil764.peg.648

1406. MNXR95386_c
   Citrate <-> H2O + Cis-Aconitate  (cytosol)
   Genes: Soil764|Soil764.peg.934

1407. MNXR115664_c
   H2O + Cis-Aconitate <-> D-threo-isocitrate  (cytosol)
   Genes: Soil764|Soil764.peg.868 or Soil764|Soil764.peg.934

1408. MNXR115984_c
   D-threo-isocitrate + NAD+ -> NADH + CO2 + 2-Oxoglutarate  (cytosol)
   Genes: Soil764|Soil764.peg.1673 or Soil764|Soil764.peg.3230 or Soil764|Soil764.peg.932

1409. MNXR118496_c
   Citrate <-> D-threo-isocitrate  (cytosol)
   Genes: Soil764|Soil764.peg.868

1410. MNXR96731_c
   Citrate -> Acetate + Oxaloacetate  (cytosol)
   Genes: Soil764|Soil764.peg.1178 or Soil764|Soil764.peg.2811

1411. MNXR104659_c
   Trans-Dec-2-enoyl-[acyl-carrier protein] <-> Cis-dec-3-enoyl-[acyl-carrier protein] (n-C10:1)  (cytosol)

1412. MNXR109253_c
   Decanoyl ACP + NADP+ <-> H+ + Trans-Dec-2-enoyl-[acyl-carrier protein] + NADPH  (cytosol)
   Genes: Soil764|Soil764.peg.1957 or Soil764|Soil764.peg.3208 or Soil764|Soil764.peg.772 or Soil764|Soil764.peg.2127

1413. MNXR109250_c
   H+ + Trans-Oct-2-enoyl-[acyl-carrier protein] + NADPH -> NADP+ + Octanoyl ACP  (cytosol)
   Genes: Soil764|Soil764.peg.1076

1414. MNXR109247_c
   H+ + Trans-Hex-2-enoyl-[acyl-carrier protein] + NADPH -> Hexanoyl ACP + NADP+  (cytosol)
   Genes: Soil764|Soil764.peg.1076

1415. MNXR108884_c
   2 H+ + But-2-enoyl-[acyl-carrier protein] + NADPH -> Butyryl ACP + NADP+  (cytosol)
   Genes: Soil764|Soil764.peg.1076

1416. MNXR109259_c
   H+ + Trans-Hexadec-2-enoyl-[acyl-carrier protein] + NADPH -> NADP+ + hexadecanoyl acp  (cytosol)
   Genes: Soil764|Soil764.peg.1076

1417. MNXR109256_c
   2 H+ + Trans-Tetradec-2-enoyl-[acyl-carrier protein] + NADPH -> NADP+ + Myristoyl ACP  (cytosol)
   Genes: Soil764|Soil764.peg.1076

1418. MNXR109081_c
   2 H+ + Trans-Dodec-2-enoyl-[acyl-carrier protein] + NADPH -> NADP+ + Dodecanoyl ACP  (cytosol)
   Genes: Soil764|Soil764.peg.1076

1419. MNXR138013_c
   CoA + H2O -> 2 H+ + Adenosine 3',5'-bisphosphate + Pantetheine 4'-phosphate  (cytosol)
   Genes: Soil764|Soil764.peg.43

1420. MNXR95450_c
   AMP + ATP <-> 2 ADP  (cytosol)
   Genes: Soil764|Soil764.peg.1261 or Soil764|Soil764.peg.3030

1421. MNXR95452_c
   AMP + GTP <-> GDP + ADP  (cytosol)
   Genes: Soil764|Soil764.peg.1261

1422. MNXR95444_c
   ATP -> Diphosphate + CAMP  (cytosol)
   Genes: Soil764|Soil764.peg.481 or Soil764|Soil764.peg.755

1423. MNXR95886_c
   H2O + CAMP -> H+ + AMP  (cytosol)
   Genes: Soil764|Soil764.peg.2386 or Soil764|Soil764.peg.3202

1424. MNXR95544_c
   H2O + N-Acetyl-D-glucosamine(anhydrous)N-Acetylmuramyl-tripeptide -> N-Acetyl-D-glucosamine + 1,6-anhydrous-N-Acetylmuramyl-tripeptide  (cytosol)
   Genes: Soil764|Soil764.peg.1325 or Soil764|Soil764.peg.2618

1425. MNXR95249_c
   N-Acetyl-D-glucosamine + ATP -> H+ + N-Acetyl-D-glucosamine 6-phosphate + ADP  (cytosol)

1426. MNXR95528_c
   H2O + N-Acetyl-D-glucosamine 6-phosphate -> Acetate + D-Glucosamine 6-phosphate  (cytosol)
   Genes: Soil764|Soil764.peg.2903

1427. MNXR109391_c
   2 N-Acetyl-D-glucosamine + Protein N(pi)-phospho-L-histidine -> a [protein]-L-histidine + 3 N-Acetyl-D-glucosamine 6-phosphate  (cytosol)
   Genes: Soil764|Soil764.peg.2906

1428. MNXR95792_c
   H2O + 1,6-anhydrous-N-Acetylmuramyl-tripeptide -> L-alanine-D-glutamate-meso-2,6-diaminoheptanedioate + 1,6-anhydrous-N-Acetylmuramate  (cytosol)

1429. MNXR95840_c
   H2O + ATP + 1,6-anhydrous-N-Acetylmuramate -> H+ + ADP + N-acetylmuramate 6-phosphate  (cytosol)

1430. MNXR95273_c
   H2O + N-acetylmuramate 6-phosphate -> D-Lactate + N-Acetyl-D-glucosamine 6-phosphate  (cytosol)

1431. MNXR95548_c
   H2O + N-Acetyl-D-glucosamine(anhydrous)N-Acetylmuramyl-tetrapeptide -> N-Acetyl-D-glucosamine + 1,6-anhydrous-N-Acetylmuramyl-tetrapeptide  (cytosol)
   Genes: Soil764|Soil764.peg.1325 or Soil764|Soil764.peg.2618

1432. MNXR95793_c
   H2O + 1,6-anhydrous-N-Acetylmuramyl-tetrapeptide -> L-alanine-D-glutamate-meso-2,6-diaminoheptanedioate-D-alanine + 1,6-anhydrous-N-Acetylmuramate  (cytosol)

1433. MNXR95550_c
   H2O + N-Acetyl-D-glucosamine(anhydrous)N-Acetylmuramic acid -> N-Acetyl-D-glucosamine + 1,6-anhydrous-N-Acetylmuramate  (cytosol)
   Genes: Soil764|Soil764.peg.1325 or Soil764|Soil764.peg.2618

1434. MNXR95708_c
   Methanol + NAD+ <-> H+ + NADH + Formaldehyde  (cytosol)

1435. MNXR95751_c
   H2O + NAD+ + Propanal -> 2 H+ + NADH + Propionate (n-C3:0)  (cytosol)
   Genes: Soil764|Soil764.peg.3667

1436. MNXR95754_c
   H2O + NADP+ + Propanal -> 2 H+ + Propionate (n-C3:0) + NADPH  (cytosol)
   Genes: Soil764|Soil764.peg.446

1437. MNXR96056_e
   L-Asparagine + H2O -> Ammonium + L-Aspartate  (extracellular space)
   Genes: Soil764|Soil764.peg.775

1438. MNXR96130_c
   H+ + H2O + ATP -> Ammonium + ITP  (cytosol)
   Genes: none (spontaneous)

1439. MNXR96359_c
   H+ + NADH + Benzoate + O2 -> Cis-1,2-Dihydroxycyclohexa-3,5-diene-1-carboxylate + NAD+  (cytosol)
   Genes: Soil764|Soil764.peg.1578 or Soil764|Soil764.peg.2150 or Soil764|Soil764.peg.3317

1440. MNXR96366_c
   Cis-1,2-Dihydroxycyclohexa-3,5-diene-1-carboxylate + NAD+ -> NADH + CO2 + Catechol  (cytosol)

1441. MNXR96697_c
   NAD+ + Choline -> H+ + NADH + Betaine aldehyde  (cytosol)
   Genes: Soil764|Soil764.peg.3595

1442. MNXR96966_c
   0.5 O2 + 2 Ferrocytochrome c C42H53FeN8O6S2 -> H2O + 2 Ferricytochrome c C42H52FeN8O6S2  (cytosol)
   Genes: Soil764|Soil764.peg.1050 and Soil764|Soil764.peg.189 and Soil764|Soil764.peg.2236 and Soil764|Soil764.peg.2243

1443. MNXR97091_c
   ATP + 1,2-Diacyl-sn-glycerol (didodecanoyl, n-C12:0) -> H+ + ADP + 1,2-didodecanoyl-sn-glycerol 3-phosphate  (cytosol)

1444. MNXR97092_c
   1,2-Diacyl-sn-glycerol (ditetradecanoyl, n-C14:0) + ATP -> H+ + 1,2-ditetradecanoyl-sn-glycerol 3-phosphate + ADP  (cytosol)

1445. MNXR97093_c
   ATP + 1,2-Diacyl-sn-glycerol (ditetradec-7-enoyl, n-C14:1) -> H+ + ADP + 1,2-ditetradec-7-enoyl-sn-glycerol 3-phosphate  (cytosol)

1446. MNXR97097_c
   ATP + 1,2-Diacyl-sn-glycerol (dihexadec-9-enoyl, n-C16:1) -> H+ + ADP + 1,2-dihexadec-9-enoyl-sn-glycerol 3-phosphate  (cytosol)

1447. MNXR97098_c
   ATP + 1,2-Diacyl-sn-glycerol (dioctadecanoyl, n-C18:0) -> H+ + 1,2-dioctadecanoyl-sn-glycerol 3-phosphate + ADP  (cytosol)

1448. MNXR97353_c
   2 GTP -> 2 Diphosphate + Cyclic diguanosine monophosphate  (cytosol)
   Genes: Soil764|Soil764.peg.2404 or Soil764|Soil764.peg.2694 or Soil764|Soil764.peg.3203 or Soil764|Soil764.peg.3204 or Soil764|Soil764.peg.3433

1449. MNXR96524_c
   H2O + Cyclic diguanosine monophosphate -> H+ + 5-Phosphoguanylyl(3->5)guanosine  (cytosol)
   Genes: Soil764|Soil764.peg.2107 or Soil764|Soil764.peg.234 or Soil764|Soil764.peg.3203 or Soil764|Soil764.peg.3433 or Soil764|Soil764.peg.767

1450. MNXR101036_c
   H2O + 5-Phosphoguanylyl(3->5)guanosine -> H+ + 2 GMP  (cytosol)

1451. MNXR97418_c
   Ubiquinone-8 + (S)-Dihydroorotate -> Ubiquinol-8 + Orotate  (cytosol)
   Genes: Soil764|Soil764.peg.2231

1452. MNXR99130_c
   H2O + Tetradecenoyl-CoA (n-C14:1CoA) -> H+ + CoA + Tetradecenoate (n-C14:1)  (cytosol)
   Genes: Soil764|Soil764.peg.1989

1453. MNXR99215_c
   H+ + NADH + FAD -> FADH2 + NAD+  (cytosol)
   Genes: Soil764|Soil764.peg.997

1454. MNXR99561_e
   4 H+ + 4 Fe2+ + O2 -> 4 Fe3+ + 2 H2O  (extracellular space)
   Genes: Soil764|Soil764.peg.889

1455. MNXR100136_e
   H2O + Reduced glutathione <-> Cys-Gly + L-Glutamate  (extracellular space)
   Genes: Soil764|Soil764.peg.1745

1456. MNXR138491_c
   H2O + GTP -> H+ + Formate + 2-Amino-4-hydroxy-6-(erythro-1,2,3-trihydroxypropyl)dihydropteridine triphosphate  (cytosol)
   Genes: Soil764|Soil764.peg.3273

1457. MNXR138250_c
   H2O + 2-Amino-4-hydroxy-6-(erythro-1,2,3-trihydroxypropyl)dihydropteridine triphosphate -> H+ + Diphosphate + Dihydroneopterin monophosphate  (cytosol)
   Genes: Soil764|Soil764.peg.2730 or Soil764|Soil764.peg.3758 or Soil764|Soil764.peg.3827

1458. MNXR126238_c
   Dihydroneopterin monophosphate + H2O -> Dihydroneopterin + Phosphate  (cytosol)
   Genes: Soil764|Soil764.peg.259 or Soil764|Soil764.peg.3758 or Soil764|Soil764.peg.3827

1459. MNXR100454_c
   3 H2O + GTP -> 2 H+ + Diphosphate + Formate + 2 5 Diamino 6 hydroxy 4 5 phosphoribosylamino pyrimidine  (cytosol)
   Genes: Soil764|Soil764.peg.909 or Soil764|Soil764.peg.910

1460. MNXR97430_c
   H+ + H2O + 2 5 Diamino 6 hydroxy 4 5 phosphoribosylamino pyrimidine -> Ammonium + 5-Amino-6-(5'-phosphoribosylamino)uracil  (cytosol)
   Genes: Soil764|Soil764.peg.907

1461. MNXR95898_c
   H+ + 5-Amino-6-(5'-phosphoribosylamino)uracil + NADPH -> 5-Amino-6-(5'-phosphoribitylamino)uracil + NADP+  (cytosol)
   Genes: Soil764|Soil764.peg.1168

1462. MNXR96145_c
   5-Amino-6-(5'-phosphoribitylamino)uracil + H2O -> 4-(1-D-Ribitylamino)-5-aminouracil + Phosphate  (cytosol)

1463. MNXR100455_c
   3 H2O + GTP -> 2 H+ + Diphosphate + Formate + 2,5-Diamino-6-(ribosylamino)-4-(3H)-pyrimidinone 5'-phosphate  (cytosol)
   Genes: Soil764|Soil764.peg.910

1464. MNXR97435_c
   H+ + H2O + 2,5-Diamino-6-(ribosylamino)-4-(3H)-pyrimidinone 5'-phosphate -> Ammonium + 5-Amino-6-(5'-phosphoribosylamino)uracil  (cytosol)
   Genes: Soil764|Soil764.peg.1168 or Soil764|Soil764.peg.907

1465. MNXR100458_c
   2 H2O + GTP -> 2 H+ + GMP + 2 Phosphate  (cytosol)
   Genes: Soil764|Soil764.peg.2161

1466. MNXR100459_c
   H+ + H2O + GTP -> Ammonium + XTP  (cytosol)
   Genes: none (spontaneous)

1467. MNXR138659_c
   XTP + H2O -> H+ + Diphosphate + Xanthosine 5'-phosphate  (cytosol)
   Genes: Soil764|Soil764.peg.1630

1468. MNXR102051_c
   XTP + H2O -> H+ + Diphosphate + XMP  (cytosol)
   Genes: Soil764|Soil764.peg.1630

1469. MNXR100463_c
   GTP -> Diphosphate + 3',5'-Cyclic GMP  (cytosol)
   Genes: Soil764|Soil764.peg.755

1470. MNXR100078_c
   H2O + 3',5'-Cyclic GMP -> H+ + GMP  (cytosol)
   Genes: Soil764|Soil764.peg.2386

1471. MNXR100468_c
   D-Glucuronate <-> D-Fructuronate  (cytosol)
   Genes: Soil764|Soil764.peg.3991

1472. MNXR101389_c
   D-Mannonate + NAD+ <-> H+ + NADH + D-Fructuronate  (cytosol)
   Genes: Soil764|Soil764.peg.3992

1473. MNXR115923_c
   Glucuronate <-> D-Fructuronate  (cytosol)
   Genes: Soil764|Soil764.peg.3991

1474. MNXR114163_c
   L-gulonate + NAD+ <-> H+ + NADH + 2 D-Fructuronate  (cytosol)
   Genes: Soil764|Soil764.peg.703 or Soil764|Soil764.peg.803 or Soil764|Soil764.peg.2879

1475. MNXR100546_c_2
   (S)-3-Hydroxydodecanoyl-CoA + NAD+ -> H+ + NADH + 3-Oxododecanoyl-CoA  (cytosol)
   Genes: Soil764|Soil764.peg.2419 or Soil764|Soil764.peg.877

1476. MNXR95199_c_2
   CoA + 3-Oxododecanoyl-CoA -> Decanoyl-CoA (n-C10:0CoA) + Acetyl-CoA  (cytosol)
   Genes: Soil764|Soil764.peg.1094 or Soil764|Soil764.peg.878

1477. MNXR99127_c
   Decanoyl-CoA (n-C10:0CoA) + H2O -> H+ + CoA + Decanoate (n-C10:0)  (cytosol)
   Genes: Soil764|Soil764.peg.1989

1478. MNXR95200_c
   CoA + 3-Oxododecanoyl-CoA -> Acetyl-CoA + Decanoyl CoA  (cytosol)
   Genes: Soil764|Soil764.peg.140 or Soil764|Soil764.peg.1229 or Soil764|Soil764.peg.3529 or Soil764|Soil764.peg.1826 or Soil764|Soil764.peg.878

1479. MNXR109095_c
   FAD + Decanoyl CoA <-> FADH2 + Trans-Dec-2-enoyl-CoA  (cytosol)
   Genes: Soil764|Soil764.peg.1092 or Soil764|Soil764.peg.2815

1480. MNXR95312_c
   H+ + NADH + Trans-Dec-2-enoyl-CoA -> Decanoyl CoA + NAD+  (cytosol)
   Genes: Soil764|Soil764.peg.1118

1481. MNXR97889_c
   H2O + Trans-Dec-2-enoyl-CoA -> (S)-3-Hydroxydecanoyl-CoA  (cytosol)
   Genes: Soil764|Soil764.peg.877 or Soil764|Soil764.peg.2322

1482. MNXR100545_c_2
   (S)-3-Hydroxydecanoyl-CoA + NAD+ -> H+ + NADH + 3-Oxodecanoyl-CoA  (cytosol)
   Genes: Soil764|Soil764.peg.2419 or Soil764|Soil764.peg.877

1483. MNXR95198_c_2
   CoA + 3-Oxodecanoyl-CoA -> Acetyl-CoA + Octanoyl-CoA (n-C8:0CoA)  (cytosol)
   Genes: Soil764|Soil764.peg.1094 or Soil764|Soil764.peg.878

1484. MNXR100549_c_2
   (S)-3-Hydroxyoctadecanoyl-CoA + NAD+ -> H+ + NADH + 3-Oxooctadecanoyl-CoA  (cytosol)
   Genes: Soil764|Soil764.peg.877

1485. MNXR100325_c
   H+ + NADH + Hydroxypyruvate -> (R)-Glycerate + NAD+  (cytosol)
   Genes: Soil764|Soil764.peg.2652

1486. MNXR101166_c
   H2O + 2-hexadec-9-enoyl-sn-glycerol 3-phosphate -> 2 H+ + Glycerol 3-phosphate + Hexadecenoate (n-C16:1)  (cytosol)

1487. MNXR101426_e
   Two linked disacharide pentapeptide murein units (uncrosslinked, middle of chain) -> D-Alanine + Two disacharide linked murein units, pentapeptide crosslinked tetrapeptide (A2pm->D-ala) (middle of chain)  (extracellular space)
   Genes: Soil764|Soil764.peg.18

1488. MNXR101429_e
   H2O + Two disacharide linked murein units, pentapeptide crosslinked tetrapeptide (A2pm->D-ala) (middle of chain) -> D-Alanine + Two disacharide linked murein units, tetrapeptide corsslinked tetrapeptide (A2pm->D-ala) (middle of chain)  (extracellular space)
   Genes: Soil764|Soil764.peg.3267

1489. MNXR101434_e
   H2O + Two disacharide linked murein units, tetrapeptide corsslinked tetrapeptide (A2pm->D-ala) (middle of chain) -> Two linked disacharide tetrapeptide murein units (uncrosslinked, middle of chain)  (extracellular space)
   Genes: Soil764|Soil764.peg.3267

1490. MNXR101612_e
   H2O + Two linked disacharide tetrapeptide murein units (uncrosslinked, middle of chain) -> D-Alanine + Two linked disacharide tetrapeptide and tripeptide murein units (uncrosslinked, middle of chain)  (extracellular space)

1491. MNXR101614_e
   H2O + Two linked disacharide tetrapeptide and tripeptide murein units (uncrosslinked, middle of chain) -> D-Alanine + Two linked disacharide tripeptide murein units (uncrosslinked, middle of chain)  (extracellular space)

1492. MNXR101628_e
   Two linked disacharide tripeptide murein units (uncrosslinked, middle of chain) -> 2 N-Acetyl-D-glucosamine(anhydrous)N-Acetylmuramyl-tripeptide  (extracellular space)
   Genes: Soil764|Soil764.peg.3723

1493. MNXR95543_e
   H2O + N-Acetyl-D-glucosamine(anhydrous)N-Acetylmuramyl-tripeptide -> N-Acetyl-D-glucosamine(anhydrous)N-Acetylmuramic acid + L-alanine-D-glutamate-meso-2,6-diaminoheptanedioate  (extracellular space)

1494. MNXR101627_e
   Two linked disacharide tetrapeptide and tripeptide murein units (uncrosslinked, middle of chain) -> N-Acetyl-D-glucosamine(anhydrous)N-Acetylmuramyl-tetrapeptide + N-Acetyl-D-glucosamine(anhydrous)N-Acetylmuramyl-tripeptide  (extracellular space)
   Genes: Soil764|Soil764.peg.3723

1495. MNXR95546_e
   H2O + N-Acetyl-D-glucosamine(anhydrous)N-Acetylmuramyl-tetrapeptide -> N-Acetyl-D-glucosamine(anhydrous)N-Acetylmuramic acid + L-alanine-D-glutamate-meso-2,6-diaminoheptanedioate-D-alanine  (extracellular space)

1496. MNXR101626_e
   Two linked disacharide tetrapeptide murein units (uncrosslinked, middle of chain) -> 2 N-Acetyl-D-glucosamine(anhydrous)N-Acetylmuramyl-tetrapeptide  (extracellular space)
   Genes: Soil764|Soil764.peg.3723

1497. MNXR101436_e
   H2O + Two disacharide linked murein units, pentapeptide crosslinked tetrapeptide (A2pm->D-ala) (middle of chain) -> Two linked disacharide pentapeptide and tetrapeptide murein units (uncrosslinked, middle of chain)  (extracellular space)
   Genes: Soil764|Soil764.peg.3267

1498. MNXR101432_e
   H2O + Two linked disacharide pentapeptide and tetrapeptide murein units (uncrosslinked, middle of chain) -> D-Alanine + Two linked disacharide tetrapeptide murein units (uncrosslinked, middle of chain)  (extracellular space)
   Genes: Soil764|Soil764.peg.3267

1499. MNXR101427_e
   Two linked disacharide pentapeptide murein units (uncrosslinked, middle of chain) -> Two disacharide linked murein units, pentapeptide corsslinked tripeptide (A2pm->A2pm) (middle of chain) + D-Alanyl-D-alanine  (extracellular space)
   Genes: Soil764|Soil764.peg.18

1500. MNXR101617_e
   H2O + Two disacharide linked murein units, pentapeptide corsslinked tripeptide (A2pm->A2pm) (middle of chain) -> Two linked disacharide pentapeptide and tripeptide murein units (uncrosslinked, middle of chain)  (extracellular space)
   Genes: Soil764|Soil764.peg.2384 or Soil764|Soil764.peg.2779 or Soil764|Soil764.peg.3444